Riboflavin metabolism in an organism or community that the file does not name
Subsystem of Sporosarcina_sp_MAG_02_testmultiplegenomes (TheMEMOLab/SalmonMicrobialGenomeAtlas_SMGA), a genome-scale metabolic model of an organism or community that the file does not name. It holds 9 reactions and 6 genes.
The model file names no subsystems; reactions are grouped by the subsystem or pathway that their identifiers have in BiGG, VMH, KEGG or MetaCyc, so a group may be only a fragment of its pathway.

1. GTP 7 8 8 9 dihydrolase diphosphate forming (R_rxn00300), EC 3.5.4.25
   3 H2O + GTP → 3 H+ + Diphosphate + Formate + 2 5 Diamino 6 hydroxy 4 5 phosphoribosylamino pyrimidine  (cytosol)
   Genes: Sporosarcina_sp._MAG_02__testmultiplegenomes.RAST.CDS.2389 or Sporosarcina_sp._MAG_02__testmultiplegenomes.RAST.CDS.2118

2. 2 5 Diamino 6 hydroxy 4 5 phosphoribosylamino pyrimidine 2 aminohydrolase (R_rxn02475), EC 3.5.4.26
   H2O + H+ + 2 5 Diamino 6 hydroxy 4 5 phosphoribosylamino pyrimidine → Ammonium + 5-Amino-6-(5'-phosphoribosylamino)uracil  (cytosol)
   Genes: Sporosarcina_sp._MAG_02__testmultiplegenomes.RAST.CDS.2120

3. 5 amino 6 5 phosphoribitylaminouracil NADP plus 1 oxidoreductase (R_rxn02474), EC 1.1.1.193
   NADP+ + 5-Amino-6-(5'-phosphoribitylamino)uracil ⇌ H+ + NADPH + 5-Amino-6-(5'-phosphoribosylamino)uracil  (cytosol)
   Genes: Sporosarcina_sp._MAG_02__testmultiplegenomes.RAST.CDS.2120

4. D ribulose 5 phosphate formate lyase L 3 4 dihydroxybutan 2 one 4 phosphate forming (R_rxn05040), EC 4.1.99.12
   D-Ribulose 5-phosphate → H+ + Formate + 3,4-dihydroxy-2-butanone 4-phosphate  (cytosol)
   Genes: Sporosarcina_sp._MAG_02__testmultiplegenomes.RAST.CDS.2389 or Sporosarcina_sp._MAG_02__testmultiplegenomes.RAST.CDS.2118

5. 5 amino 6 D ribitylaminouracil butanedionetransferase (R_rxn03080), EC 2.5.1.78
   4-(1-D-Ribitylamino)-5-aminouracil + 3,4-dihydroxy-2-butanone 4-phosphate → 2 H2O + H+ + Phosphate + 6,7-Dimethyl-8-(1-D-ribityl)lumazine  (cytosol)
   Genes: Sporosarcina_sp._MAG_02__testmultiplegenomes.RAST.CDS.2388

6. 6 7 Dimethyl 8 1 D ribityllumazine 6 7 dimethyl 8 1 D ribityllumazine 2 3 butanediyltransferase (R_rxn00048), EC 2.5.1.9
   H+ + 2 6,7-Dimethyl-8-(1-D-ribityl)lumazine → Riboflavin + 4-(1-D-Ribitylamino)-5-aminouracil  (cytosol)
   Genes: Sporosarcina_sp._MAG_02__testmultiplegenomes.RAST.CDS.2119

7. ATP riboflavin 5 phosphotransferase (R_rxn00392), EC 2.7.1.26
   ATP + Riboflavin ⇌ H+ + ADP + FMN  (cytosol)
   Genes: Sporosarcina_sp._MAG_02__testmultiplegenomes.RAST.CDS.461

8. ATP FMN adenylyltransferase (R_rxn00122), EC 2.7.7.2
   ATP + FMN → Diphosphate + FAD  (cytosol)
   Genes: Sporosarcina_sp._MAG_02__testmultiplegenomes.RAST.CDS.461

9. 2 5 diamino 6 ribitylamino 43H pyrimidinone 5 phosphate deaminase (R_rxn10506), EC 3.5.4.-
   H2O + H+ + 2,5-diamino-6-ribitylamino-4(3H)-pyrimidinone 5'-phosphate → Ammonium + 5-Amino-6-(5'-phosphoribitylamino)uracil  (cytosol)
   Genes: Sporosarcina_sp._MAG_02__testmultiplegenomes.RAST.CDS.2120